One subsystem of GCA_001025215.1 (dienerlab/2026_strain_course), a genome-scale metabolic model of an organism or community that the file does not name: 4 reactions and 1 gene.

1. 1D-myo-inositol-3-phosphate lyase (isomerizing), EC 5.5.1.4
   D-glucose-6-phosphate ⇌ Inositol 3-phosphate  (cytosol)
   Genes: AP012330_1_160

2. 1D-myo-inositol-3-phosphate lyase (isomerizing), EC 5.5.1.4
   6-O-phosphonato-alpha-D-glucopyranose ⇌ Inositol 3-phosphate  (cytosol)
   Genes: AP012330_1_160

3. 1D-myo-inositol-3-phosphate lyase (isomerizing), EC 5.5.1.4
   beta-D-Glucose 6-phosphate ⇌ Inositol 3-phosphate  (cytosol)
   Genes: AP012330_1_160

4. myo-Inositol Synthesis, EC 5.5.1.4
   H2O + D-glucose-6-phosphate → Phosphate + L-Inositol  (cytosol)
   Genes: AP012330_1_160

Subsystem: mycothiol biosynthesis